A KEGG organism pathway
Organism: Bacillus anthracis SVA11 (Prokaryotes > Bacteria > Bacilli > Bacillus) (part 8 of 8)
Genes are placed on KEGG's reference pathway by orthology. The organism may not use every step.

## Further reactions
* Nitroalkane <=> Nitrite. Ethylnitronate + Oxygen + Reduced FMN <=> Acetaldehyde + Nitrite + FMN + H2O (R00025, EC 1.13.12.16). Catalysed by nitronate monooxygenase: BAPAT_1305.
* Peptide <=> L-Proline. Peptide + H2O <=> L-Proline + Peptide (R00135, EC 3.4.11.5). Catalysed by proline iminopeptidase: BAPAT_2117, BAPAT_2581.
* L-Asparagine <=> L-Aspartate. ATP + L-Aspartate + Ammonia <=> AMP + Diphosphate + L-Asparagine (R00483, EC 6.3.1.1). Catalysed by aspartate--ammonia ligase: BAPAT_1721.
* L-Asparagine <=> L-Aspartate. L-Asparagine + H2O <=> L-Aspartate + Ammonia (R00485, EC 3.5.1.1). Catalysed by L-asparaginase: BAPAT_1432, BAPAT_3009.
* L-Asparagine <=> L-Aspartate. ATP + L-Aspartate + L-Glutamine + H2O <=> AMP + Diphosphate + L-Asparagine + L-Glutamate (R00578, EC 6.3.5.4). Catalysed by asparagine synthase (glutamine-hydrolysing): BAPAT_1094, BAPAT_1670, BAPAT_2151.
* ITP <=> IDP. ITP + H2O <=> IDP + Orthophosphate (R00719, EC 3.6.1.73). Catalysed by inosine/xanthosine triphosphatase: BAPAT_4742.
* ITP <=> IMP. ITP + H2O <=> IMP + Diphosphate (R00720, EC 3.6.1.66). Catalysed by XTP/dITP diphosphohydrolase: BAPAT_4524.
* ITP <=> IDP. ATP + IDP <=> ADP + ITP (R00722, EC 2.7.4.6). Catalysed by nucleoside-diphosphate kinase: BAPAT_1451.
* Ethanol <=> Acetaldehyde. Ethanol + NAD+ <=> Acetaldehyde + NADH + H+ (R00754, EC 1.1.1.1). Catalysed by alcohol dehydrogenase: BAPAT_2122, BAPAT_2484, BAPAT_3413; S-(hydroxymethyl)glutathione dehydrogenase / alcohol dehydrogenase: BAPAT_3004; acetaldehyde dehydrogenase / alcohol dehydrogenase: BAPAT_4414; alcohol dehydrogenase, propanol-preferring: BAPAT_2167.
* D-Ribose <=> D-Ribose 5-phosphate. ATP + D-Ribose <=> ADP + D-Ribose 5-phosphate (R01051, EC 2.7.1.15). Catalysed by ribokinase: BAPAT_0643.
* ADP-ribose <=> D-Ribose 5-phosphate. ADP-ribose + H2O <=> AMP + D-Ribose 5-phosphate (R01054, EC 3.6.1.13, 3.6.1.-). Catalysed by ADP-ribose diphosphatase: BAPAT_4141.
* Butanal <=> Butanoyl-CoA. Butanal + CoA + NAD+ <=> Butanoyl-CoA + NADH + H+ (R01172, EC 1.2.1.10). Catalysed by acetaldehyde dehydrogenase / alcohol dehydrogenase: BAPAT_4414.
* Butanoylphosphate <=> Butanoyl-CoA. Butanoyl-CoA + Orthophosphate <=> CoA + Butanoylphosphate (R01174, EC 2.3.1.19). Catalysed by phosphate butyryltransferase: BAPAT_4209.
* O-Acetyl-L-homoserine <=> L-Homocysteine. O-Acetyl-L-homoserine + Hydrogen sulfide <=> L-Homocysteine + Acetate (R01287, EC 2.5.1.49). Catalysed by O-acetylhomoserine (thiol)-lyase: BAPAT_5422.
* 2-Oxosuccinamate <=> Oxaloacetate. 2-Oxosuccinamate + H2O <=> Oxaloacetate + Ammonia (R00348, EC 3.5.1.3). Catalysed by omega-amidase: BAPAT_4078.
* Acyl-[acyl-carrier protein] <=> trans-2,3-Dehydroacyl-[acyl-carrier protein]. Acyl-[acyl-carrier protein] + NADP+ <=> trans-2,3-Dehydroacyl-[acyl-carrier protein] + NADPH + H+ (R01404, EC 1.3.1.10). Catalysed by enoyl-[acyl-carrier protein] reductase I: BAPAT_1161.
* Cob(I)alamin <=> Cobamide coenzyme. ATP + Cob(I)alamin <=> Triphosphate + Cobamide coenzyme (R01492, EC 2.5.1.17). Catalysed by cob(I)alamin adenosyltransferase: BAPAT_1414.
* Deoxycytidine <=> dCMP. dCMP + H2O <=> Deoxycytidine + Orthophosphate (R01664, EC 3.1.3.5). Catalysed by 5'-nucleotidase: BAPAT_4147, BAPAT_4998; 5'-nucleotidase / UDP-sugar diphosphatase: BAPAT_3035.
* Deoxycytidine <=> dCMP. ATP + Deoxycytidine <=> ADP + dCMP (R01666, EC 2.7.1.74). Catalysed by deoxyadenosine/deoxycytidine kinase: BAPAT_0015.
* Butanoylphosphate <=> Butanoic acid. ATP + Butanoic acid <=> ADP + Butanoylphosphate (R01688, EC 2.7.2.7). Catalysed by butyrate kinase: BAPAT_4207.
* Butanoic acid <=> Butanoyl-CoA. Butanoyl-CoA + Acetate <=> Butanoic acid + Acetyl-CoA (R01179, EC 2.8.3.8). Catalysed by acetate CoA/acetoacetate CoA-transferase alpha subunit: BAPAT_2195; acetate CoA/acetoacetate CoA-transferase beta subunit: BAPAT_2196.
* (R)-S-Lactoylglutathione <=> (R)-Lactate. (R)-S-Lactoylglutathione + H2O <=> Glutathione + (R)-Lactate (R01736, EC 3.1.2.6). Catalysed by hydroxyacylglutathione hydrolase: BAPAT_2433, BAPAT_4303.
* 2-Keto-D-gluconic acid <=> D-Gluconic acid. D-Gluconic acid + NADP+ <=> 2-Keto-D-gluconic acid + NADPH + H+ (R01739, EC 1.1.1.215). Catalysed by glyoxylate/hydroxypyruvate/2-ketogluconate reductase: BAPAT_4925.
* O-Acetyl-L-homoserine <=> L-Homoserine. Acetyl-CoA + L-Homoserine <=> CoA + O-Acetyl-L-homoserine (R01776, EC 2.3.1.31). Catalysed by homoserine O-acetyltransferase/O-succinyltransferase: BAPAT_4780; homoserine O-succinyltransferase/O-acetyltransferase: BAPAT_5421.
* O-Acetyl-L-homoserine <=> L-Homocysteine. O-Acetyl-L-homoserine + Thiosulfate + Thioredoxin + H+ <=> L-Homocysteine + Sulfite + Thioredoxin disulfide + Acetate (R02026). Catalysed by cystathionine gamma-synthase: BAPAT_4298; O-acetylhomoserine (thiol)-lyase: BAPAT_5422.
* Imidazole-4-acetaldehyde <=> Imidazole-4-acetate. Imidazole-4-acetaldehyde + NAD+ + H2O <=> Imidazole-4-acetate + NADH + H+ (R04065, EC 1.2.1.3). Catalysed by aldehyde dehydrogenase (NAD+): BAPAT_1216, BAPAT_2720, BAPAT_3457.
* N-Methylhistamine <=> Methylimidazole acetaldehyde. N-Methylhistamine + H2O + Oxygen <=> Methylimidazole acetaldehyde + Ammonia + Hydrogen peroxide (R04674, EC 1.4.3.4). Catalysed by monoamine oxidase: BAPAT_1838, BAPAT_1931.
* (S)-Lactaldehyde <=> Methylglyoxal. (S)-Lactaldehyde + NADP+ <=> Methylglyoxal + NADPH + H+ (R02260, EC 1.1.1.283). Catalysed by methylglyoxal/glyoxal reductase: BAPAT_0193, BAPAT_3297, BAPAT_4144, BAPAT_5090.
* Nicotinamide-beta-riboside <=> Nicotinamide. Nicotinamide-beta-riboside + Orthophosphate <=> Nicotinamide + alpha-D-Ribose 1-phosphate (R02294, EC 2.4.2.1). Catalysed by purine-nucleoside phosphorylase: BAPAT_4132; purine-nucleoside phosphorylase: BAPAT_1398.
* Nicotinamide-beta-riboside <=> Nicotinamide D-ribonucleotide. Nicotinamide D-ribonucleotide + H2O <=> Nicotinamide-beta-riboside + Orthophosphate (R02323, EC 3.1.3.5). Catalysed by 5'-nucleotidase: BAPAT_4147, BAPAT_4998; 5'-nucleotidase / UDP-sugar diphosphatase: BAPAT_3035.
* Nicotinamide D-ribonucleotide <=> NAD+. ATP + Nicotinamide D-ribonucleotide <=> Diphosphate + NAD+ (R00137, EC 2.7.7.18). Catalysed by nicotinate-nucleotide adenylyltransferase: BAPAT_4374.
* Deoxycytidine <=> Deoxyuridine. Deoxycytidine + H2O <=> Deoxyuridine + Ammonia (R02485, EC 3.5.4.5). Catalysed by cytidine deaminase: BAPAT_1808, BAPAT_2742, BAPAT_3536, BAPAT_4341.
* Deoxyuridine <=> dUMP. ATP + Deoxyuridine <=> ADP + dUMP (R02099, EC 2.7.1.21). Catalysed by thymidine kinase: BAPAT_5344.
* Deoxyuridine <=> dUMP. dUMP + H2O <=> Deoxyuridine + Orthophosphate (R02102, EC 3.1.3.5). Catalysed by 5'-nucleotidase: BAPAT_4147, BAPAT_4998; 5'-nucleotidase / UDP-sugar diphosphatase: BAPAT_3035.
* Deoxyuridine <=> Uracil. Deoxyuridine + Orthophosphate <=> Uracil + 2-Deoxy-D-ribose 1-phosphate (R02484, EC 2.4.2.2, 2.4.2.1). Catalysed by pyrimidine-nucleoside phosphorylase: BAPAT_1807, BAPAT_4131; purine-nucleoside phosphorylase: BAPAT_4132; purine-nucleoside phosphorylase: BAPAT_1398.
* (R)-S-Lactoylglutathione <=> Methylglyoxal. (R)-S-Lactoylglutathione <=> Glutathione + Methylglyoxal (R02530, EC 4.4.1.5). Catalysed by lactoylglutathione lyase: BAPAT_2018, BAPAT_2888, BAPAT_3078, BAPAT_3254, BAPAT_3493, BAPAT_5229.
* beta-D-Fructose 6-phosphate <=> alpha-D-Glucose 6-phosphate. alpha-D-Glucose 6-phosphate <=> beta-D-Fructose 6-phosphate (R02740, EC 5.3.1.9). Catalysed by glucose-6-phosphate isomerase: BAPAT_4920.
* 2-Deoxy-D-ribose 1-phosphate <=> 2-Deoxy-D-ribose 5-phosphate (R02749, EC 5.4.2.7). Catalysed by phosphopentomutase: BAPAT_4133.
* 2-Deoxy-D-ribose 5-phosphate <=> D-Glyceraldehyde 3-phosphate. 2-Deoxy-D-ribose 5-phosphate <=> D-Glyceraldehyde 3-phosphate + Acetaldehyde (R01066, EC 4.1.2.4). Catalysed by deoxyribose-phosphate aldolase: BAPAT_1805.
* 2-Deoxy-D-ribose 5-phosphate <=> Deoxyribose. 2-Deoxy-D-ribose 5-phosphate + ADP <=> Deoxyribose + ATP (R02750, EC 2.7.1.15). Catalysed by ribokinase: BAPAT_0643.
* 3-Oxoacyl-[acyl-carrier protein] <=> (3R)-3-Hydroxyacyl-[acyl-carrier protein]. (3R)-3-Hydroxyacyl-[acyl-carrier protein] + NADP+ <=> 3-Oxoacyl-[acyl-carrier protein] + NADPH + H+ (R02767, EC 1.1.1.100). Catalysed by 3-oxoacyl-[acyl-carrier protein] reductase: BAPAT_0169, BAPAT_1761, BAPAT_3074, BAPAT_3458, BAPAT_3758, BAPAT_3823, BAPAT_4673.
* (3R)-3-Hydroxyacyl-[acyl-carrier protein] <=> trans-2,3-Dehydroacyl-[acyl-carrier protein]. (3R)-3-Hydroxyacyl-[acyl-carrier protein] <=> trans-2,3-Dehydroacyl-[acyl-carrier protein] + H2O (R10208, EC 4.2.1.59). Catalysed by 3-hydroxyacyl-[acyl-carrier-protein] dehydratase: BAPAT_2784, BAPAT_5279.
* UDP-N-acetylmuramoyl-L-alanine <=> UDP-N-acetylmuramoyl-L-alanyl-D-glutamate. ATP + UDP-N-acetylmuramoyl-L-alanine + D-Glutamate <=> ADP + Orthophosphate + UDP-N-acetylmuramoyl-L-alanyl-D-glutamate (R02783, EC 6.3.2.9). Catalysed by UDP-N-acetylmuramoylalanine--D-glutamate ligase: BAPAT_3886.
* UDP-N-acetylmuramoyl-L-alanyl-gamma-D-glutamyl-L-lysine <=> UDPMurNAc(oyl-L-Ala-D-gamma-Glu-L-Lys-D-Ala-D-Ala). ATP + UDP-N-acetylmuramoyl-L-alanyl-gamma-D-glutamyl-L-lysine + D-Alanyl-D-alanine <=> ADP + Orthophosphate + UDPMurNAc(oyl-L-Ala-D-gamma-Glu-L-Lys-D-Ala-D-Ala) (R04573, EC 6.3.2.10). Catalysed by UDP-N-acetylmuramoyl-tripeptide--D-alanyl-D-alanine ligase: BAPAT_0233, BAPAT_2087.
* UDPMurNAc(oyl-L-Ala-D-gamma-Glu-L-Lys-D-Ala-D-Ala) <=> MurAc(oyl-L-Ala-D-gamma-Glu-L-Lys-D-Ala-D-Ala)-diphospho-undecaprenol. UDPMurNAc(oyl-L-Ala-D-gamma-Glu-L-Lys-D-Ala-D-Ala) + di-trans,poly-cis-Undecaprenyl phosphate <=> UMP + MurAc(oyl-L-Ala-D-gamma-Glu-L-Lys-D-Ala-D-Ala)-diphospho-undecaprenol (R05629, EC 2.7.8.13). Catalysed by phospho-N-acetylmuramoyl-pentapeptide-transferase: BAPAT_3887.
* MurAc(oyl-L-Ala-D-gamma-Glu-L-Lys-D-Ala-D-Ala)-diphospho-undecaprenol <=> Undecaprenyl-diphospho-N-acetylmuramoyl-(N-acetylglucosamine)-L-alanyl-gamma-D-glutamyl-L-lysyl-D-alanyl-D-alanine. MurAc(oyl-L-Ala-D-gamma-Glu-L-Lys-D-Ala-D-Ala)-diphospho-undecaprenol + UDP-N-acetyl-alpha-D-glucosamine <=> Undecaprenyl-diphospho-N-acetylmuramoyl-(N-acetylglucosamine)-L-alanyl-gamma-D-glutamyl-L-lysyl-D-alanyl-D-alanine + UDP (R05662, EC 2.4.1.227). Catalysed by UDP-N-acetylglucosamine--N-acetylmuramyl-(pentapeptide) pyrophosphoryl-undecaprenol N-acetylglucosamine transferase: BAPAT_3884, BAPAT_4294.
* XTP <=> Xanthosine 5'-phosphate. XTP + H2O <=> Xanthosine 5'-phosphate + Diphosphate (R02720, EC 3.6.1.66). Catalysed by XTP/dITP diphosphohydrolase: BAPAT_4524.
* 5-Hydroxyindoleacetaldehyde <=> Serotonin. Serotonin + H2O + Oxygen <=> 5-Hydroxyindoleacetaldehyde + Ammonia + Hydrogen peroxide (R02908, EC 1.4.3.4). Catalysed by monoamine oxidase: BAPAT_1838, BAPAT_1931.
* Pantetheine <=> Pantetheine 4'-phosphate. ATP + Pantetheine <=> ADP + Pantetheine 4'-phosphate (R02971, EC 2.7.1.33). Catalysed by type III pantothenate kinase: BAPAT_0063; type II pantothenate kinase: BAPAT_2785.
* 3-Mercaptolactate <=> Mercaptopyruvate. 3-Mercaptolactate + NAD+ <=> Mercaptopyruvate + NADH + H+ (R03104, EC 1.1.1.27). Catalysed by L-lactate dehydrogenase: BAPAT_1837, BAPAT_4915, BAPAT_5024.
* UDP-N-acetylmuramoyl-L-alanine <=> UDP-N-acetylmuramate. ATP + UDP-N-acetylmuramate + L-Alanine <=> ADP + Orthophosphate + UDP-N-acetylmuramoyl-L-alanine (R03193, EC 6.3.2.8). Catalysed by UDP-N-acetylmuramate--alanine ligase: BAPAT_4735.
* O-Acetyl-L-homoserine <=> L-Cystathionine. O-Acetyl-L-homoserine + L-Cysteine <=> L-Cystathionine + Acetate (R03217, EC 2.5.1.48). Catalysed by cystathionine gamma-synthase: BAPAT_4298.
* 4-Trimethylammoniobutanal <=> 4-Trimethylammoniobutanoate. 4-Trimethylammoniobutanal + NAD+ + H2O <=> 4-Trimethylammoniobutanoate + NADH + H+ (R03283, EC 1.2.1.3). Catalysed by aldehyde dehydrogenase (NAD+): BAPAT_1216, BAPAT_2720, BAPAT_3457.
* 2-Carboxy-2,5-dihydro-5-oxofuran-2-acetate <=> 2-Oxo-2,3-dihydrofuran-5-acetate. 2-Carboxy-2,5-dihydro-5-oxofuran-2-acetate <=> 2-Oxo-2,3-dihydrofuran-5-acetate + CO2 (R03470, EC 4.1.1.44). Catalysed by 4-carboxymuconolactone decarboxylase: BAPAT_1853.
* 2',3'-Cyclic AMP <=> 3'-AMP. 2',3'-Cyclic AMP + H2O <=> 3'-AMP (R03537, EC 3.1.4.16). Catalysed by 2',3'-cyclic-nucleotide 2'-phosphodiesterase / 3'-nucleotidase: BAPAT_2413, BAPAT_3590, BAPAT_4170; 2',3'-cyclic-nucleotide 2'-phosphodiesterase: BAPAT_3749.
* 3'-AMP <=> Adenosine. 3'-AMP + H2O <=> Adenosine + Orthophosphate (R01562, EC 3.1.3.6). Catalysed by 2',3'-cyclic-nucleotide 2'-phosphodiesterase / 3'-nucleotidase: BAPAT_2413, BAPAT_3590, BAPAT_4170.
* 2',3'-Cyclic UMP <=> 3'-UMP. 2',3'-Cyclic UMP + H2O <=> 3'-UMP (R03538, EC 3.1.4.16). Catalysed by 2',3'-cyclic-nucleotide 2'-phosphodiesterase / 3'-nucleotidase: BAPAT_2413, BAPAT_3590, BAPAT_4170; 2',3'-cyclic-nucleotide 2'-phosphodiesterase: BAPAT_3749.
* 3'-UMP <=> Uridine. 3'-UMP + H2O <=> Uridine + Orthophosphate (R01877, EC 3.1.3.6). Catalysed by 2',3'-cyclic-nucleotide 2'-phosphodiesterase / 3'-nucleotidase: BAPAT_2413, BAPAT_3590, BAPAT_4170.
* Carbamate <=> Carbamoyl phosphate. ATP + Carbamate <=> ADP + Carbamoyl phosphate (R01395, EC 6.3.5.5). Catalysed by carbamoyl-phosphate synthase large subunit: BAPAT_3860; carbamoyl-phosphate synthase small subunit: BAPAT_3861.
* D-Allose 6-phosphate <=> D-Allulose 6-phosphate (R09030, EC 5.3.1.6). Catalysed by ribose 5-phosphate isomerase B: BAPAT_5332.
* L-Selenocysteine <=> L-Alanine + Hydrogen selenide. L-Selenocysteine + Reduced acceptor <=> Hydrogen selenide + L-Alanine + Acceptor (R03599, EC 4.4.1.16). Catalysed by cysteine desulfurase / selenocysteine lyase: BAPAT_5004.
* Selenophosphoric acid <=> L-Selenocysteinyl-tRNA(Sec). L-Seryl-tRNA(Sec) + Selenophosphoric acid <=> L-Selenocysteinyl-tRNA(Sec) + Orthophosphate (R08219, EC 2.9.1.1). Catalysed by L-seryl-tRNA(Ser) seleniumtransferase: BAPAT_4891.
* Aminoacetone <=> Methylglyoxal. Aminoacetone + H2O + Oxygen <=> Methylglyoxal + Ammonia + Hydrogen peroxide (R02529, EC 1.4.3.4). Catalysed by monoamine oxidase: BAPAT_1838, BAPAT_1931.
* Phylloquinone <=> Phylloquinol. Phylloquinone + NADH + H+ <=> Phylloquinol + NAD+ (R03816, EC 1.6.5.2). Catalysed by NAD(P)H dehydrogenase (quinone): BAPAT_3213, BAPAT_4980.
* Glutaminyl-tRNA <=> L-Glutamyl-tRNA(Gln). Glutaminyl-tRNA + L-Glutamate + Orthophosphate + ADP <=> L-Glutamyl-tRNA(Gln) + L-Glutamine + ATP + H2O (R03905, EC 6.3.5.7). Catalysed by aspartyl-tRNA(Asn)/glutamyl-tRNA(Gln) amidotransferase subunit A: BAPAT_0298; aspartyl-tRNA(Asn)/glutamyl-tRNA(Gln) amidotransferase subunit B: BAPAT_0299; aspartyl-tRNA(Asn)/glutamyl-tRNA(Gln) amidotransferase subunit C: BAPAT_0297.
* L-Glutamyl-tRNA(Gln) <=> L-Glutamate. ATP + L-Glutamate + tRNA(Gln) <=> AMP + Diphosphate + L-Glutamyl-tRNA(Gln) (R03651, EC 6.1.1.24). Catalysed by nondiscriminating glutamyl-tRNA synthetase: BAPAT_0085.
* 2',3'-Cyclic CMP <=> 3'-CMP. 2',3'-Cyclic CMP + H2O <=> 3'-CMP (R03929, EC 3.1.4.16). Catalysed by 2',3'-cyclic-nucleotide 2'-phosphodiesterase / 3'-nucleotidase: BAPAT_2413, BAPAT_3590, BAPAT_4170; 2',3'-cyclic-nucleotide 2'-phosphodiesterase: BAPAT_3749.
* 3'-CMP <=> Cytidine. 3'-CMP + H2O <=> Cytidine + Orthophosphate (R02370, EC 3.1.3.6). Catalysed by 2',3'-cyclic-nucleotide 2'-phosphodiesterase / 3'-nucleotidase: BAPAT_2413, BAPAT_3590, BAPAT_4170.
* 2-Aminoethylphosphonate <=> Phosphonoacetaldehyde. 2-Aminoethylphosphonate + Pyruvate <=> Phosphonoacetaldehyde + L-Alanine (R04152, EC 2.6.1.37). Catalysed by 2-aminoethylphosphonate-pyruvate transaminase: BAPAT_1259.
* 2-Methylbut-2-enoyl-CoA <=> (S)-2-Methylbutanoyl-CoA. (S)-2-Methylbutanoyl-CoA + Acceptor <=> 2-Methylbut-2-enoyl-CoA + Reduced acceptor (R03172, EC 1.3.8.1). Catalysed by butyryl-CoA dehydrogenase: BAPAT_5355.
* O-1-Alk-1-enyl-2-acyl-sn-glycero-3-phosphoethanolamine <=> 1-Alkenyl-2-acylglycerol. O-1-Alk-1-enyl-2-acyl-sn-glycero-3-phosphoethanolamine + H2O <=> 1-Alkenyl-2-acylglycerol + Ethanolamine phosphate (R07381, EC 3.1.4.3). Catalysed by phospholipase C: BAPAT_0654.
* 5-Hydroxyindoleacetaldehyde <=> 5-Hydroxyindoleacetate. 5-Hydroxyindoleacetaldehyde + NAD+ + H2O <=> 5-Hydroxyindoleacetate + H+ + NADH (R04903, EC 1.2.1.3). Catalysed by aldehyde dehydrogenase (NAD+): BAPAT_1216, BAPAT_2720, BAPAT_3457.
* 5-Hydroxykynurenamine <=> 4,6-Dihydroxyquinoline. 5-Hydroxykynurenamine + H2O + Oxygen <=> 4,6-Dihydroxyquinoline + Ammonia + Hydrogen peroxide + H2O (R04908, EC 1.4.3.4). Catalysed by monoamine oxidase: BAPAT_1838, BAPAT_1931.
* L-Selenocysteine <=> L-Selenocystathionine. O-Phosphorylhomoserine + L-Selenocysteine <=> L-Selenocystathionine + Orthophosphate (R04944, EC 2.5.1.48). Catalysed by cystathionine gamma-synthase: BAPAT_4298.
* L-Selenocystathionine <=> Selenohomocysteine. L-Selenocystathionine + H2O <=> Selenohomocysteine + Ammonia + Pyruvate (R04941, EC 4.4.1.13). Catalysed by cysteine-S-conjugate beta-lyase: BAPAT_4299; cysteine-S-conjugate beta-lyase: BAPAT_4928.
* Selenohomocysteine <=> L-Selenomethionine. Selenohomocysteine + 5-Methyltetrahydropteroyltri-L-glutamate <=> L-Selenomethionine + Tetrahydropteroyltri-L-glutamate (R09365, EC 2.1.1.13, 2.1.1.14). Catalysed by 5-methyltetrahydropteroyltriglutamate--homocysteine methyltransferase: BAPAT_4046; methionine synthase / methylenetetrahydrofolate reductase (NADH): BAPAT_4297.
* L-Selenomethionine <=> Methaneselenol. L-Selenomethionine + H2O <=> Methaneselenol + Ammonia + 2-Oxobutanoate (R04770, EC 4.4.1.11). Catalysed by methionine-gamma-lyase: BAPAT_4705.
* L-Selenomethionine <=> Selenomethionyl-tRNA(Met). ATP + L-Selenomethionine + tRNA(Met) <=> AMP + Diphosphate + Selenomethionyl-tRNA(Met) (R04773, EC 6.1.1.10). Catalysed by methionyl-tRNA synthetase: BAPAT_0035, BAPAT_5061.
* L-Selenocysteine <=> L-Selenocystathionine. O-Succinyl-L-homoserine + L-Selenocysteine <=> L-Selenocystathionine + Succinate (R04946, EC 2.5.1.48). Catalysed by cystathionine gamma-synthase: BAPAT_4298.
* 2',3'-Cyclic GMP <=> Guanosine 3'-phosphate. 2',3'-Cyclic GMP + H2O <=> Guanosine 3'-phosphate (R05135, EC 3.1.4.16). Catalysed by 2',3'-cyclic-nucleotide 2'-phosphodiesterase / 3'-nucleotidase: BAPAT_2413, BAPAT_3590, BAPAT_4170; 2',3'-cyclic-nucleotide 2'-phosphodiesterase: BAPAT_3749.
* Guanosine 3'-phosphate <=> Guanosine. Guanosine 3'-phosphate + H2O <=> Guanosine + Orthophosphate (R02148, EC 3.1.3.6). Catalysed by 2',3'-cyclic-nucleotide 2'-phosphodiesterase / 3'-nucleotidase: BAPAT_2413, BAPAT_3590, BAPAT_4170.
* trans-3-Chloroacrylic acid <=> trans-3-Chloroallyl aldehyde. trans-3-Chloroallyl aldehyde + H2O <=> trans-3-Chloroacrylic acid + 2 H+ (R05237, EC 1.2.1.3). Catalysed by aldehyde dehydrogenase (NAD+): BAPAT_1216, BAPAT_2720, BAPAT_3457.
* trans-3-Chloroallyl aldehyde <=> trans-3-Chloro-2-propene-1-ol. trans-3-Chloro-2-propene-1-ol + NAD+ <=> trans-3-Chloroallyl aldehyde + NADH + H+ (R05233, EC 1.1.1.1). Catalysed by alcohol dehydrogenase: BAPAT_2122, BAPAT_2484, BAPAT_3413; S-(hydroxymethyl)glutathione dehydrogenase / alcohol dehydrogenase: BAPAT_3004; acetaldehyde dehydrogenase / alcohol dehydrogenase: BAPAT_4414; alcohol dehydrogenase, propanol-preferring: BAPAT_2167.
* cis-3-Chloroacrylic acid <=> cis-3-Chloroallyl aldehyde. cis-3-Chloroallyl aldehyde + H2O <=> cis-3-Chloroacrylic acid + 2 H+ (R05238, EC 1.2.1.3). Catalysed by aldehyde dehydrogenase (NAD+): BAPAT_1216, BAPAT_2720, BAPAT_3457.
* cis-3-Chloroallyl aldehyde <=> cis-3-Chloro-2-propene-1-ol. cis-3-Chloro-2-propene-1-ol + NAD+ <=> cis-3-Chloroallyl aldehyde + NADH + H+ (R05234, EC 1.1.1.1). Catalysed by alcohol dehydrogenase: BAPAT_2122, BAPAT_2484, BAPAT_3413; S-(hydroxymethyl)glutathione dehydrogenase / alcohol dehydrogenase: BAPAT_3004; acetaldehyde dehydrogenase / alcohol dehydrogenase: BAPAT_4414; alcohol dehydrogenase, propanol-preferring: BAPAT_2167.
* Chloroacetic acid <=> Chloroacetaldehyde. Chloroacetaldehyde + NAD+ + H2O <=> Chloroacetic acid + NADH + H+ (R05286, EC 1.2.1.3). Catalysed by aldehyde dehydrogenase (NAD+): BAPAT_1216, BAPAT_2720, BAPAT_3457.
* Chloroacetic acid <=> Glycolate. Chloroacetic acid + H2O <=> Glycolate + Hydrochloric acid (R05287, EC 3.8.1.2). Catalysed by 2-haloacid dehalogenase: BAPAT_3247, BAPAT_5424.
* 4-Chlorocatechol <=> 5-Chloro-2-hydroxymuconic semialdehyde. 4-Chlorocatechol + Oxygen <=> 5-Chloro-2-hydroxymuconic semialdehyde (R05406, EC 1.13.11.2). Catalysed by catechol 2,3-dioxygenase: BAPAT_3434, BAPAT_4403.
* (R)-Lipoate <=> Lipoyl-AMP. ATP + (R)-Lipoate <=> Diphosphate + Lipoyl-AMP (R07770, EC 6.3.1.20). Catalysed by lipoate---protein ligase: BAPAT_1033.
* 1D-chiro-Inositol <=> 1-Keto-D-chiro-inositol. 1D-chiro-Inositol + NAD+ <=> 1-Keto-D-chiro-inositol + NADH + H+ (R09951, EC 1.1.1.369). Catalysed by myo-inositol 2-dehydrogenase / D-chiro-inositol 1-dehydrogenase: BAPAT_2401.
* Maltose 6'-phosphate <=> Maltose. Maltose 6'-phosphate + H2O <=> Maltose + Orthophosphate (R10486, EC 3.1.3.90). Catalysed by maltose 6'-phosphate phosphatase: BAPAT_0352.
* (S)-2-Aminobutanoate <=> 2-Oxobutanoate. (S)-2-Aminobutanoate + 2-Oxoglutarate <=> 2-Oxobutanoate + L-Glutamate (R10991, EC 2.6.1.42). Catalysed by branched-chain amino acid aminotransferase: BAPAT_1333, BAPAT_1762.
* (R)-Lipoate <=> Enzyme N6-(lipoyl)lysine. ATP + (R)-Lipoate + [Lipoyl-carrier protein]-L-lysine <=> Protein N6-(lipoyl)lysine + AMP + Diphosphate (R11143, EC 6.3.1.20). Catalysed by lipoate---protein ligase: BAPAT_1033.
* Isomaltose <=> D-Glucose. Isomaltose + H2O <=> alpha-D-Glucose + D-Glucose (R01718, EC 3.2.1.10). Catalysed by oligo-1,6-glucosidase: BAPAT_4058.
* Acyl-[acyl-carrier protein] <=> Acyl phosphate. Acyl-[acyl-carrier protein] + Orthophosphate <=> Acyl phosphate + Acyl-carrier protein (R12240, EC 2.3.1.274). Catalysed by phosphate acyltransferase: BAPAT_3825.
* (R)-Lipoate <=> Lipoylprotein. ATP + (R)-Lipoate + Glycine cleavage system H <=> Lipoylprotein + AMP + Diphosphate (R12433, EC 6.3.1.20). Catalysed by lipoate---protein ligase: BAPAT_1033.
* Dihydrolipoate <=> Dihydrolipoyl-AMP. ATP + Dihydrolipoate <=> Dihydrolipoyl-AMP + Diphosphate (R12434). Catalysed by lipoate---protein ligase: BAPAT_1033.
* Acyl-[acyl-carrier protein] + Malonyl-[acyl-carrier protein] <=> 3-Oxoacyl-[acyl-carrier protein] + CO2 + Acyl-carrier protein (R02768, EC 2.3.1.179). Catalysed by 3-oxoacyl-[acyl-carrier-protein] synthase II: BAPAT_1117.

## Other genes on the map
* BAPAT_5325: ATP synthase subunit A [K02108]
* BAPAT_5323: ATP synthase subunit B [K02109]
* BAPAT_5324: ATP synthase subunit C [K02110]
* BAPAT_5321: ATP synthase subunit alpha [K02111; EC 7.1.2.2, 7.2.2.1]
* BAPAT_5319: ATP synthase subunit beta [K02112; EC 7.1.2.2, 7.2.2.1]
* BAPAT_5322: ATP synthase F1 subunit delta [K02113]
* BAPAT_5318: ATP synthase subunit epsilon [K02114]
* BAPAT_5320: ATP synthase subunit gamma [K02115]
* BAPAT_3984: Cytochrome c oxidase, subunit I [K02274; EC 7.1.1.9]
* BAPAT_3985: Cytochrome c oxidase subunit 2 [K02275; EC 7.1.1.9]
* BAPAT_3983: Cytochrome c oxidase, subunit III [K02276; EC 7.1.1.9]
* BAPAT_3982: Cytochrome c oxidase subunit IV bacillaceae precursor [K02277; EC 7.1.1.9]
* BAPAT_4098: glucosamine-6-phosphate deaminase [K02564; EC 3.5.99.6]
* BAPAT_4949: FAD-dependent pyridine nucleotide-disulfide oxidoreductase [K03885; EC 1.6.5.9]
* BAPAT_5094: Pyridine nucleotide-disulfide oxidoreductase [K03885; EC 1.6.5.9]
* BAPAT_1458: Menaquinol-cytochrome c reductase iron-sulfur subunit [K03886; EC 7.1.1.8]
* BAPAT_1459: protein QcrB [K03887; EC 7.1.1.8]
* BAPAT_1460: Menaquinol-cytochrome c reductase, cytochrome c subunit [K03888; EC 7.1.1.8]
* BAPAT_1486: Penicillin-binding protein [K05366; EC 2.4.99.28, 3.4.16.4]
* BAPAT_2239: Penicillin-binding protein 1A/1B [K05366; EC 2.4.99.28, 3.4.16.4]
* BAPAT_0010: Serine-type D-Ala-D-Ala carboxypeptidase DacA [K07258; EC 3.4.16.4]
* BAPAT_1209: D-alanyl-D-alanine carboxypeptidase [K07258; EC 3.4.16.4]
* BAPAT_1405: D-alanyl-D-alanine carboxypeptidase [K07258; EC 3.4.16.4]
* BAPAT_1863: D-alanyl-D-alanine carboxypeptidase [K07258; EC 3.4.16.4]
* BAPAT_2453: D-alanyl-D-alanine carboxypeptidase [K07258; EC 3.4.16.4]
* BAPAT_4121: D-Ala-D-Ala carboxypeptidase DacF [K07258; EC 3.4.16.4]
* BAPAT_5035: D-alanyl-D-alanine carboxypeptidase [K07258; EC 3.4.16.4]
* BAPAT_5405: D-alanyl-D-alanine carboxypeptidase [K07258; EC 3.4.16.4]
* BAPAT_1977: D-alanyl-D-alanine carboxypeptidase [K07260; EC 3.4.17.14]
* BAPAT_2419: D-alanyl-D-alanine carboxypeptidase [K07260; EC 3.4.17.14]
* BAPAT_4559: D-alanyl-D-alanine carboxypeptidase [K07260; EC 3.4.17.14]
* BAPAT_4896: VanY D-Ala-D-Ala carboxypeptidase Metallo peptidase MEROPS family M15B [K07260; EC 3.4.17.14]
* BAPAT_3889: Sporulation specific penicillin-binding protein [K08384]
* BAPAT_3890: Penicillin-binding protein [K08724]
* BAPAT_1014: Penicillin-binding protein, 1A family [K12555; EC 2.4.99.28, 3.4.16.4]
* BAPAT_1389: Penicillin-binding protein 2A [K12555; EC 2.4.99.28, 3.4.16.4]
* BAPAT_5390: Penicillin-binding protein [K21464; EC 2.4.99.28, 3.4.16.4]
* BAPAT_2396: Penicillin-binding protein transpeptidase [K21465]
* BAPAT_2533: Penicillin-binding protein [K21465]
* BAPAT_2962: Penicillin-binding protein [K21465]
* BAPAT_4314: Penicillin binding protein transpeptidase [K21465]
* BAPAT_1897: acyl carrier protein [K24111]
* BAPAT_1089: fumarylacetoacetate hydrolase family protein [K29029; EC 5.3.2.2]

This pathway is Metabolic pathways - Bacillus anthracis SVA11.
KEGG pathway bans01100

## Modules complete in this genome
* Lysine biosynthesis, DAP aminotransferase pathway, aspartate => lysine (M00527)
* Valine/isoleucine biosynthesis, pyruvate => valine / 2-oxobutanoate => isoleucine (M00019)
* Cysteine biosynthesis, serine => cysteine (M00021)
* Shikimate pathway, phosphoenolpyruvate + erythrose-4P => chorismate (M00022)
* Tryptophan biosynthesis, chorismate => tryptophan (M00023)
* Riboflavin biosynthesis, plants and bacteria, GTP => riboflavin/FMN/FAD (M00125)
* Tetrahydrofolate biosynthesis, GTP => THF (M00126)
* C10-C20 isoprenoid biosynthesis, bacteria (M00364)
* Histidine biosynthesis, PRPP => histidine (M00026)
* Ornithine biosynthesis, glutamate => ornithine (M00028)
* De novo purine biosynthesis, PRPP + glutamine => IMP (M00048)
* Adenine ribonucleotide biosynthesis, IMP => ADP,ATP (M00049)
* Guanine ribonucleotide biosynthesis, IMP => GDP,GTP (M00050)
* Pyrimidine ribonucleotide biosynthesis, UMP => UDP/UTP,CDP/CTP (M00052)
* Deoxyribonucleotide biosynthesis, ADP/GDP/CDP/UDP => dATP/dGTP/dCTP/dUTP (M00053)
* Methionine salvage pathway (M00034)
* beta-Oxidation, acyl-CoA synthesis (M00086)
* Polyamine biosynthesis, arginine => agmatine => putrescine => spermidine (M00133)
* GABA biosynthesis, eukaryotes, putrescine => GABA (M00135)
* C1-unit interconversion, prokaryotes (M00140)
* Histidine degradation, histidine => N-formiminoglutamate => glutamate (M00045)
* Citrate cycle, first carbon oxidation, oxaloacetate => 2-oxoglutarate (M00010)
* Citrate cycle, second carbon oxidation, 2-oxoglutarate => oxaloacetate (M00011)
* Glyoxylate cycle (M00012)
* Glycolysis, core module involving three-carbon compounds (M00002)
* Gluconeogenesis, oxaloacetate => fructose-6P (M00003)
* Pentose phosphate pathway (Pentose phosphate cycle) (M00004)
* PRPP biosynthesis, ribose-5P => PRPP (M00005)
* Pentose phosphate pathway, oxidative phase, glucose-6P => ribulose-5P (M00006)
* Glycolysis (Embden-Meyerhof pathway), glucose => pyruvate (M00001)
* NAD biosynthesis, aspartate => quinolinate => NAD (M00115)
* Menaquinone biosynthesis, chorismate (+ polyprenyl-PP) => menaquinol (M00116)
* Pantothenate biosynthesis, valine/L-aspartate => pantothenate (M00119)
* Lysine biosynthesis, acetyl-DAP pathway, aspartate => lysine (M00525)
* Pentose phosphate pathway, non-oxidative phase, fructose-6P => ribose-5P (M00007)
* Citrate cycle (TCA cycle, Krebs cycle) (M00009)
* Proline biosynthesis, glutamate => proline (M00015)
* Methionine biosynthesis, aspartate => homoserine => methionine (M00017)
* Threonine biosynthesis, aspartate => homoserine => threonine (M00018)
* Coenzyme A biosynthesis, pantothenate => CoA (M00120)
* Biotin biosynthesis, pimeloyl-ACP/CoA => biotin (M00123)
* C5 isoprenoid biosynthesis, non-mevalonate pathway (M00096)
* Cytochrome bc1 complex respiratory unit (M00151)
* Cytochrome c oxidase, prokaryotes (M00155)
* UDP-Glc biosynthesis, Glc => UDP-Glc (M00549)
* Glycine cleavage system (M00621)
* Cytochrome aa3-600 menaquinol oxidase (M00416)
* Isoleucine biosynthesis, threonine => 2-oxobutanoate => isoleucine (M00570)
* Pimeloyl-ACP biosynthesis, BioC-BioH pathway, malonyl-ACP => pimeloyl-ACP (M00572)
* F-type ATPase, prokaryotes and chloroplasts (M00157)
* Phosphate acetyltransferase-acetate kinase pathway, acetyl-CoA => acetate (M00579)
* Leucine biosynthesis, 2-oxoisovalerate => 2-oxoisocaproate (M00432)
* Fatty acid biosynthesis, initiation (M00082)
* Fatty acid biosynthesis, elongation (M00083)
* Pyruvate oxidation, pyruvate => acetyl-CoA (M00307)
* Cysteine biosynthesis, methionine => cysteine (M00609)
* Phosphatidylethanolamine (PE) biosynthesis, PA => PS => PE (M00093)
* Arginine biosynthesis, ornithine => arginine (M00844)
* Siroheme biosynthesis, glutamyl-tRNA => siroheme (M00846)
* dTDP-L-Rha biosynthesis, Glc-1P => dTDP-L-Rha (M00793)
* Kanosamine biosynthesis, glucose-6P => kanosamine (M00877)
* Glycogen biosynthesis, glucose-1P => glycogen/starch (M00854)
* Lipoic acid biosynthesis, animals and bacteria, octanoyl-ACP => dihydrolipoyl-H => dihydrolipoyl-E2 (M00883)
* Molybdenum cofactor biosynthesis, GTP => molybdenum cofactor (M00880)
* Pyrimidine deoxyribonucleotide biosynthesis, UDP => dTTP (M00938)
* Proline degradation, proline => glutamate (M00970)
* Proline metabolism (M00972)
* Heme biosynthesis, bacteria, glutamyl-tRNA => coproporphyrin III => heme (M00926)
* UDP-GlcNAc biosynthesis, prokaryotes, Fru-6P => UDP-GlcNAc (M00909)
* Pyridoxal phosphate biosynthesis, R5P + glyceraldehyde-3P + glutamine => pyridoxal-P (M00916)
* Thiamine salvage pathway, HMP/HET => TMP (M00899)
* UDP-MurNAc biosynthesis, Fru-6P => UDP-MurNAc (M00995)
* PreQ1 biosynthesis, GTP => 7-Aminomethyl-7-deazaguanine (M00988)
* UDP-ManNAcA biosynthesis, UDP-GlcNAc => UDP-ManNAcA (M01014)
* Petrobactin biosynthesis, spermidine => petrobactin (M01060)
* Methylcitrate cycle (M00982)
* UDP-XylNAc biosynthesis, UDP-GlcNAc => UDP-XylNAc (M01005)

## Related pathways
* Glycolysis / Gluconeogenesis; Citrate cycle (TCA cycle); Pentose phosphate pathway; Pentose and glucuronate interconversions; Fructose and mannose metabolism; Galactose metabolism; Ascorbate and aldarate metabolism; Fatty acid biosynthesis; Fatty acid degradation; Ubiquinone and other terpenoid-quinone biosynthesis; Oxidative phosphorylation; Arginine biosynthesis; Purine metabolism; Pyrimidine metabolism; Alanine, aspartate and glutamate metabolism; Glycine, serine and threonine metabolism; Monobactam biosynthesis; Cysteine and methionine metabolism; Valine, leucine and isoleucine degradation; Valine, leucine and isoleucine biosynthesis; Lysine biosynthesis; Lysine degradation; Penicillin and cephalosporin biosynthesis; Arginine and proline metabolism; Carbapenem biosynthesis; Histidine metabolism; Tyrosine metabolism; Phenylalanine metabolism; Chlorocyclohexane and chlorobenzene degradation; Benzoate degradation; Tryptophan metabolism; Phenylalanine, tyrosine and tryptophan biosynthesis; Novobiocin biosynthesis; Phenazine biosynthesis; beta-Alanine metabolism; Taurine and hypotaurine metabolism; Phosphonate and phosphinate metabolism; Selenocompound metabolism; Cyanoamino acid metabolism; D-Amino acid metabolism; Glutathione metabolism; Starch and sucrose metabolism; Amino sugar and nucleotide sugar metabolism; Streptomycin biosynthesis; Polyketide sugar unit biosynthesis; Acarbose and validamycin biosynthesis; O-Antigen nucleotide sugar biosynthesis; O-Antigen repeat unit biosynthesis; Exopolysaccharide biosynthesis; Peptidoglycan biosynthesis; Teichoic acid biosynthesis; Glycerolipid metabolism; Inositol phosphate metabolism; Glycerophospholipid metabolism; alpha-Linolenic acid metabolism; Pyruvate metabolism; Xylene degradation; Chloroalkane and chloroalkene degradation; Naphthalene degradation; Aminobenzoate degradation; Glyoxylate and dicarboxylate metabolism; Propanoate metabolism; Styrene degradation; Butanoate metabolism; C5-Branched dibasic acid metabolism; One carbon pool by folate; Methane metabolism; Carbon fixation by Calvin cycle; Other carbon fixation pathways; Thiamine metabolism; Riboflavin metabolism; Vitamin B6 metabolism; Nicotinate and nicotinamide metabolism; Pantothenate and CoA biosynthesis; Biotin metabolism; Lipoic acid metabolism; Folate biosynthesis; Porphyrin metabolism; Terpenoid backbone biosynthesis; Pinene, camphor and geraniol degradation; Nitrogen metabolism; Sulfur metabolism; Biosynthesis of various antibiotics; Biosynthesis of various plant secondary metabolites; Biosynthesis of siderophore group nonribosomal peptides
